m9-EX_ac_e3.33Context_Model (extrevaro/e-merlin): Alanine and Aspartate Metabolism
Organism: Escherichia coli str. K-12 substr. MG1655
7 reactions and 10 genes.
The model file names no subsystems; reactions are grouped by the subsystem or pathway that their identifiers have in BiGG, VMH, KEGG or MetaCyc, so a group may be only a fragment of its pathway.

1. Alanine racemase, EC 5.1.1.1
   L-Alanine ⇌ D-Alanine  (cytosol)
   Genes: dadX or alr

2. D-Amino acid dehydrogenase, EC 1.4.99.1
   D-Alanine + FAD + H2O → FADH2 + Ammonium + Pyruvate  (cytosol)
   Genes: dadA

3. L-alanine transaminase, EC 2.6.1.2
   2-Oxoglutarate + L-Alanine ⇌ L-Glutamate + Pyruvate  (cytosol)
   Genes: alaA or alaC

4. Aspartate transaminase, EC 2.6.1.1
   2-Oxoglutarate + L-Aspartate ⇌ L-Glutamate + Oxaloacetate  (cytosol)
   Genes: aspC

5. L-asparaginase, EC 3.5.1.1, 3.5.1.38, 3.5.5.4
   L-Asparagine + H2O → L-Aspartate + Ammonium  (cytosol)
   Genes: iaaA or ansA

6. Asparagine synthetase, EC 6.3.1.1, 6.3.5.4
   L-Aspartate + ATP C10H12N5O13P3 + Ammonium → AMP C10H12N5O7P + L-Asparagine + H+ + Diphosphate  (cytosol)
   Genes: asnA

7. L-aspartase, EC 4.3.1.1
   L-Aspartate → Fumarate + Ammonium  (cytosol)
   Genes: aspA

Genes: dadX, alr, alaA, alaC, iaaA, ansA, asnA, aspA, aspC, dadA